inosine-5'-phosphate biosynthesis III in an organism or community that the file does not name
Subsystem of ec042 (PaulineGHG/aucomana), a genome-scale metabolic model of an organism or community that the file does not name. It holds 5 reactions and 5 genes.

reaction | equation | compartment | EC | gene rule | PMID
bifunctional purine biosynthesis protein [includes phosphoribosylaminoimidazolecarboxamide formyltransferase; IMP cyclohydrolase] | IMP + H2O ⇌ 5-formamido-1-(5-phospho-D-ribosyl)-imidazole-4-carboxamide | cytosol | - | EC042_4373 | -
5-amino-1-(5-phospho-D-ribosyl)imidazole:carbon-dioxide ligase | ATP + hydrogencarbonate + 5-amino-1-(5-phospho-β-D-ribosyl)imidazole → 2 H+ + N5-carboxyaminoimidazole ribonucleotide + ADP + phosphate | cytosol | - | EC042_0565 | -
5-carboxyamino-1-(5-phospho-D-ribosyl)imidazole carboxymutase | N5-carboxyaminoimidazole ribonucleotide → 5-amino-1-(5-phospho-D-ribosyl)imidazole-4-carboxylate | cytosol | - | EC042_0566 | -
phosphoribosylaminoimidazole-succinocarboxamide synthase | ATP + L-aspartate + 5-amino-1-(5-phospho-D-ribosyl)imidazole-4-carboxylate → H+ + ADP + phosphate + 5'-phosphoribosyl-4-(N-succinocarboxamide)-5-aminoimidazole | cytosol | - | EC042_2677 | -
adenylosuccinate lyase | 5'-phosphoribosyl-4-(N-succinocarboxamide)-5-aminoimidazole ⇌ 5-amino-1-(5-phospho-D-ribosyl)imidazole-4-carboxamide + fumarate | cytosol | - | EC042_1202 | -